One subsystem of modelKMX_Glucoseoxidase (edkerk/pcSecYeastSpecies), a genome-scale metabolic model of an organism or community that the file does not name: 21477 reactions and 269 genes (part 34 of 103).
The model file names no subsystems; reactions are grouped by the subsystem or pathway that their identifiers have in BiGG, VMH, KEGG or MetaCyc, so a group may be only a fragment of its pathway.

reaction | equation | compartment | EC | gene rule | PMID
KLMA 80337 GPI G6 GPImisfoldII | H2O[endoplasmic reticulum] + KLMA_80337_GPI_G6_misf_G3 [endoplasmic reticulum] => 6-O-2-O-alpha-D-mannosyl-(1-2)-{alpha-D-mannosyl-2-O-((2-aminoethyl)phosphoryl)-(1-2)-alpha-D-mannosyl-(1-6)-2-O-((2-aminoethyl)phosphoryl)-alpha-D-mannosyl-(1-4)-alpha-D-glucosaminyl}-O-inositol-P-ceramide C (C26) [endoplasmic reticulum] + KLMA_80337_GPI_G6_misf_G4 [endoplasmic reticulum] | several | - | - | -
KLMA 80337 GPI G6 cycle accumulation sec acc kar2p complex | 20 H2O[endoplasmic reticulum] + 20 ATP [endoplasmic reticulum] + KLMA_80337_GPI_G6_misf2 [endoplasmic reticulum] => 20 H+[endoplasmic reticulum] + 20 phosphate [endoplasmic reticulum] + 20 ADP [endoplasmic reticulum] + KLMA_80337_GPI_G6_misfolding_acc [endoplasmic reticulum] | several | - | - | -
KLMA_80379_ERNG_FLI_NG_Cwh41p_complex ER Glycan trimming I | H2O[endoplasmic reticulum] + KLMA_80379_G3M9 [endoplasmic reticulum] => D-glucose[endoplasmic reticulum] + KLMA_80379_G2M9 [endoplasmic reticulum] | several | - | - | -
KLMA_80379_ERNG_FLII_NG_Rot2p_complex ER Glycan trimming II | H2O[endoplasmic reticulum] + KLMA_80379_G2M9 [endoplasmic reticulum] => D-glucose[endoplasmic reticulum] + KLMA_80379_G1M9 [endoplasmic reticulum] | several | - | - | -
KLMA_80379_ERNG_FLIII_NG_Rot2p_complex ER Glycan trimming III | H2O[endoplasmic reticulum] + KLMA_80379_G1M9 [endoplasmic reticulum] => D-glucose[endoplasmic reticulum] + KLMA_80379_M9 [endoplasmic reticulum] | several | - | - | -
KLMA_80379_ERNG_FLIV_NG_Mns1p_complex ER demanosylation I | H2O[endoplasmic reticulum] + KLMA_80379_M9 [endoplasmic reticulum] => D-mannose [endoplasmic reticulum] + KLMA_80379_M8 [endoplasmic reticulum] | several | - | - | -
KLMA_80379_M8_COPII_TransM_ERGL1B_sec_Sec12p_Sar1p_Sec23p_Sec24p_Bet1p_Bos1p_complex Pre budding complex forming for soluble proteins | H2O[endoplasmic reticulum] + GTP [endoplasmic reticulum] + KLMA_80379_M8 [endoplasmic reticulum] => H+[endoplasmic reticulum] + GDP [endoplasmic reticulum] + phosphate [endoplasmic reticulum] + KLMA_80379_M8_COP_coated [endoplasmic reticulum] | several | - | - | -
KLMA_80379_M8_COPII_common_ERGLA_Sec12p_Sar1p_Sec23p_Sec24p_Erv29p COPII formation | KLMA_80379_M8_COP_coated [endoplasmic reticulum] => KLMA 80379 M8 COP coated [cytoplasm] | several | - | - | -
KLMA_80379_M8_COPII_common_ERGLA_Ypt1p_Uso1p_bug1p_Bet3p_Bet5p_Trs20p_Trs23p_Trs31p_Trs33p COPII fusion | H2O [cytoplasm] + GTP [cytoplasm] + KLMA 80379 M8 COP coated [cytoplasm] => H+ [cytoplasm] + phosphate [cytoplasm] + GDP [cytoplasm] + KLMA 80379 M8[Golgi] [Golgi] | several | - | - | -
KLMA 80379 M9 ERAD misfold sec Kar2p complex | 12 H2O[endoplasmic reticulum] + 12 ATP [endoplasmic reticulum] + KLMA_80379_M9 [endoplasmic reticulum] => 12 H+[endoplasmic reticulum] + 12 phosphate [endoplasmic reticulum] + 12 ADP [endoplasmic reticulum] + KLMA_80379_M9_misf [endoplasmic reticulum] | several | - | - | -
KLMA_80379_M9_ER demanosylation_s_ERAD3A_sec_Mns1p_complex | H2O[endoplasmic reticulum] + KLMA_80379_M9_misf_G1 [endoplasmic reticulum] => D-mannose [endoplasmic reticulum] + KLMA_80379_M9_misf_G2 [endoplasmic reticulum] | several | - | - | -
KLMA_80379_M9_ERNG_FL_NG_Htm1p_Pdi1P complex ER demanosylation | H2O[endoplasmic reticulum] + KLMA_80379_M9_misf_G2 [endoplasmic reticulum] => D-mannose [endoplasmic reticulum] + KLMA_80379_M9_misf_G3 [endoplasmic reticulum] | several | - | - | -
KLMA 80379 M9 cycle accumulation sec acc kar2p complex | 120 H2O[endoplasmic reticulum] + 120 ATP [endoplasmic reticulum] + KLMA_80379_M9_misf2 [endoplasmic reticulum] => 120 H+[endoplasmic reticulum] + 120 phosphate [endoplasmic reticulum] + 120 ADP [endoplasmic reticulum] + KLMA_80379_M9_misfolding_acc [endoplasmic reticulum] | several | - | - | -
KLMA 80389 ERAD misfold sec Kar2p complex | 14 H2O[endoplasmic reticulum] + 14 ATP [endoplasmic reticulum] + KLMA_80389 [endoplasmic reticulum] => 14 H+[endoplasmic reticulum] + 14 phosphate [endoplasmic reticulum] + 14 ADP [endoplasmic reticulum] + KLMA_80389_misf [endoplasmic reticulum] | several | - | - | -
KLMA 80389 cycle accumulation sec acc kar2p complex | 140 H2O[endoplasmic reticulum] + 140 ATP [endoplasmic reticulum] + KLMA_80389_misf2 [endoplasmic reticulum] => 140 H+[endoplasmic reticulum] + 140 phosphate [endoplasmic reticulum] + 140 ADP [endoplasmic reticulum] + KLMA_80389_misfolding_acc [endoplasmic reticulum] | several | - | - | -
KLMA_80389_COPII_TransM_ERGL1B_sec_Sec12p_Sar1p_Sec23p_Sec24p_Bet1p_Bos1p_complex Pre budding complex forming for soluble proteins | H2O[endoplasmic reticulum] + GTP [endoplasmic reticulum] + KLMA_80389 [endoplasmic reticulum] => H+[endoplasmic reticulum] + GDP [endoplasmic reticulum] + phosphate [endoplasmic reticulum] + KLMA_80389_COP_coated [endoplasmic reticulum] | several | - | - | -
KLMA_80389_COPII_common_ERGLA_Sec12p_Sar1p_Sec23p_Sec24p_Erv29p COPII formation | KLMA_80389_COP_coated [endoplasmic reticulum] => KLMA 80389 COP coated [cytoplasm] | several | - | - | -
KLMA_80389_COPII_common_ERGLA_Ypt1p_Uso1p_bug1p_Bet3p_Bet5p_Trs20p_Trs23p_Trs31p_Trs33p COPII fusion | H2O [cytoplasm] + GTP [cytoplasm] + KLMA 80389 COP coated [cytoplasm] => H+ [cytoplasm] + phosphate [cytoplasm] + GDP [cytoplasm] + KLMA_80389[Golgi] [Golgi] | several | - | - | -
KLMA 80411 ERAD misfold sec Kar2p complex | 14 H2O[endoplasmic reticulum] + 14 ATP [endoplasmic reticulum] + KLMA_80411 [endoplasmic reticulum] => 14 H+[endoplasmic reticulum] + 14 phosphate [endoplasmic reticulum] + 14 ADP [endoplasmic reticulum] + KLMA_80411_misf [endoplasmic reticulum] | several | - | - | -
KLMA 80411 cycle accumulation sec acc kar2p complex | 140 H2O[endoplasmic reticulum] + 140 ATP [endoplasmic reticulum] + KLMA_80411_misf2 [endoplasmic reticulum] => 140 H+[endoplasmic reticulum] + 140 phosphate [endoplasmic reticulum] + 140 ADP [endoplasmic reticulum] + KLMA_80411_misfolding_acc [endoplasmic reticulum] | several | - | - | -
KLMA_80411_COPII_TransM_ERGL1B_sec_Sec12p_Sar1p_Sec23p_Sec24p_Bet1p_Bos1p_complex Pre budding complex forming for soluble proteins | H2O[endoplasmic reticulum] + GTP [endoplasmic reticulum] + KLMA_80411 [endoplasmic reticulum] => H+[endoplasmic reticulum] + GDP [endoplasmic reticulum] + phosphate [endoplasmic reticulum] + KLMA_80411_COP_coated [endoplasmic reticulum] | several | - | - | -
KLMA_80411_COPII_common_ERGLA_Sec12p_Sar1p_Sec23p_Sec24p_Erv29p COPII formation | KLMA_80411_COP_coated [endoplasmic reticulum] => KLMA 80411 COP coated [cytoplasm] | several | - | - | -
KLMA_80411_COPII_common_ERGLA_Ypt1p_Uso1p_bug1p_Bet3p_Bet5p_Trs20p_Trs23p_Trs31p_Trs33p COPII fusion | H2O [cytoplasm] + GTP [cytoplasm] + KLMA 80411 COP coated [cytoplasm] => H+ [cytoplasm] + phosphate [cytoplasm] + GDP [cytoplasm] + KLMA_80411[Golgi] [Golgi] | several | - | - | -
KLMA_80415_ERNG_FLI_NG_Cwh41p_complex ER Glycan trimming I | 8 H2O[endoplasmic reticulum] + KLMA_80415_G3M9 [endoplasmic reticulum] => 8 D-glucose[endoplasmic reticulum] + KLMA_80415_G2M9 [endoplasmic reticulum] | several | - | - | -
KLMA_80415_ERNG_FLII_NG_Rot2p_complex ER Glycan trimming II | 8 H2O[endoplasmic reticulum] + KLMA_80415_G2M9 [endoplasmic reticulum] => 8 D-glucose[endoplasmic reticulum] + KLMA_80415_G1M9 [endoplasmic reticulum] | several | - | - | -
KLMA_80415_ERNG_FLIII_NG_Rot2p_complex ER Glycan trimming III | 8 H2O[endoplasmic reticulum] + KLMA_80415_G1M9 [endoplasmic reticulum] => 8 D-glucose[endoplasmic reticulum] + KLMA_80415_M9 [endoplasmic reticulum] | several | - | - | -
KLMA_80415_ERNG_FLIV_NG_Mns1p_complex ER demanosylation I | 8 H2O[endoplasmic reticulum] + KLMA_80415_M9 [endoplasmic reticulum] => 8 D-mannose [endoplasmic reticulum] + KLMA_80415_M8 [endoplasmic reticulum] | several | - | - | -
KLMA_80415_M8_COPII_TransM_ERGL1B_sec_Sec12p_Sar1p_Sec23p_Sec24p_Bet1p_Bos1p_complex Pre budding complex forming for soluble proteins | H2O[endoplasmic reticulum] + GTP [endoplasmic reticulum] + KLMA_80415_M8 [endoplasmic reticulum] => H+[endoplasmic reticulum] + GDP [endoplasmic reticulum] + phosphate [endoplasmic reticulum] + KLMA_80415_M8_COP_coated [endoplasmic reticulum] | several | - | - | -
KLMA_80415_M8_COPII_common_ERGLA_Sec12p_Sar1p_Sec23p_Sec24p_Erv29p COPII formation | KLMA_80415_M8_COP_coated [endoplasmic reticulum] => KLMA 80415 M8 COP coated [cytoplasm] | several | - | - | -
KLMA_80415_M8_COPII_common_ERGLA_Ypt1p_Uso1p_bug1p_Bet3p_Bet5p_Trs20p_Trs23p_Trs31p_Trs33p COPII fusion | H2O [cytoplasm] + GTP [cytoplasm] + KLMA 80415 M8 COP coated [cytoplasm] => H+ [cytoplasm] + phosphate [cytoplasm] + GDP [cytoplasm] + KLMA 80415 M8[Golgi] [Golgi] | several | - | - | -
KLMA 80415 M9 ERAD misfold sec Kar2p complex | 33 H2O[endoplasmic reticulum] + 33 ATP [endoplasmic reticulum] + KLMA_80415_M9 [endoplasmic reticulum] => 33 H+[endoplasmic reticulum] + 33 phosphate [endoplasmic reticulum] + 33 ADP [endoplasmic reticulum] + KLMA_80415_M9_misf [endoplasmic reticulum] | several | - | - | -
KLMA_80415_M9_ER demanosylation_s_ERAD3A_sec_Mns1p_complex | 8 H2O[endoplasmic reticulum] + KLMA_80415_M9_misf_G1 [endoplasmic reticulum] => 8 D-mannose [endoplasmic reticulum] + KLMA_80415_M9_misf_G2 [endoplasmic reticulum] | several | - | - | -
KLMA_80415_M9_ERNG_FL_NG_Htm1p_Pdi1P complex ER demanosylation | 8 H2O[endoplasmic reticulum] + KLMA_80415_M9_misf_G2 [endoplasmic reticulum] => 8 D-mannose [endoplasmic reticulum] + KLMA_80415_M9_misf_G3 [endoplasmic reticulum] | several | - | - | -
KLMA 80415 M9 cycle accumulation sec acc kar2p complex | 330 H2O[endoplasmic reticulum] + 330 ATP [endoplasmic reticulum] + KLMA_80415_M9_misf2 [endoplasmic reticulum] => 330 H+[endoplasmic reticulum] + 330 phosphate [endoplasmic reticulum] + 330 ADP [endoplasmic reticulum] + KLMA_80415_M9_misfolding_acc [endoplasmic reticulum] | several | - | - | -
KLMA 80416 ERAD misfold sec Kar2p complex | 13 H2O[endoplasmic reticulum] + 13 ATP [endoplasmic reticulum] + KLMA_80416 [endoplasmic reticulum] => 13 H+[endoplasmic reticulum] + 13 phosphate [endoplasmic reticulum] + 13 ADP [endoplasmic reticulum] + KLMA_80416_misf [endoplasmic reticulum] | several | - | - | -
KLMA 80416 cycle accumulation sec acc kar2p complex | 130 H2O[endoplasmic reticulum] + 130 ATP [endoplasmic reticulum] + KLMA_80416_misf2 [endoplasmic reticulum] => 130 H+[endoplasmic reticulum] + 130 phosphate [endoplasmic reticulum] + 130 ADP [endoplasmic reticulum] + KLMA_80416_misfolding_acc [endoplasmic reticulum] | several | - | - | -
KLMA_80416_COPII_TransM_ERGL1B_sec_Sec12p_Sar1p_Sec23p_Sec24p_Bet1p_Bos1p_complex Pre budding complex forming for soluble proteins | H2O[endoplasmic reticulum] + GTP [endoplasmic reticulum] + KLMA_80416 [endoplasmic reticulum] => H+[endoplasmic reticulum] + GDP [endoplasmic reticulum] + phosphate [endoplasmic reticulum] + KLMA_80416_COP_coated [endoplasmic reticulum] | several | - | - | -
KLMA_80416_COPII_common_ERGLA_Sec12p_Sar1p_Sec23p_Sec24p_Erv29p COPII formation | KLMA_80416_COP_coated [endoplasmic reticulum] => KLMA 80416 COP coated [cytoplasm] | several | - | - | -
KLMA_80416_COPII_common_ERGLA_Ypt1p_Uso1p_bug1p_Bet3p_Bet5p_Trs20p_Trs23p_Trs31p_Trs33p COPII fusion | H2O [cytoplasm] + GTP [cytoplasm] + KLMA 80416 COP coated [cytoplasm] => H+ [cytoplasm] + phosphate [cytoplasm] + GDP [cytoplasm] + KLMA_80416[Golgi] [Golgi] | several | - | - | -
KLMA 80427 ERAD misfold sec Kar2p complex | 13 H2O[endoplasmic reticulum] + 13 ATP [endoplasmic reticulum] + KLMA_80427 [endoplasmic reticulum] => 13 H+[endoplasmic reticulum] + 13 phosphate [endoplasmic reticulum] + 13 ADP [endoplasmic reticulum] + KLMA_80427_misf [endoplasmic reticulum] | several | - | - | -
KLMA 80427 cycle accumulation sec acc kar2p complex | 130 H2O[endoplasmic reticulum] + 130 ATP [endoplasmic reticulum] + KLMA_80427_misf2 [endoplasmic reticulum] => 130 H+[endoplasmic reticulum] + 130 phosphate [endoplasmic reticulum] + 130 ADP [endoplasmic reticulum] + KLMA_80427_misfolding_acc [endoplasmic reticulum] | several | - | - | -
KLMA_80427_COPII_TransM_ERGL1B_sec_Sec12p_Sar1p_Sec23p_Sec24p_Bet1p_Bos1p_complex Pre budding complex forming for soluble proteins | H2O[endoplasmic reticulum] + GTP [endoplasmic reticulum] + KLMA_80427 [endoplasmic reticulum] => H+[endoplasmic reticulum] + GDP [endoplasmic reticulum] + phosphate [endoplasmic reticulum] + KLMA_80427_COP_coated [endoplasmic reticulum] | several | - | - | -
KLMA_80427_COPII_common_ERGLA_Sec12p_Sar1p_Sec23p_Sec24p_Erv29p COPII formation | KLMA_80427_COP_coated [endoplasmic reticulum] => KLMA 80427 COP coated [cytoplasm] | several | - | - | -
KLMA_80427_COPII_common_ERGLA_Ypt1p_Uso1p_bug1p_Bet3p_Bet5p_Trs20p_Trs23p_Trs31p_Trs33p COPII fusion | H2O [cytoplasm] + GTP [cytoplasm] + KLMA 80427 COP coated [cytoplasm] => H+ [cytoplasm] + phosphate [cytoplasm] + GDP [cytoplasm] + KLMA_80427[Golgi] [Golgi] | several | - | - | -
KLMA 90002 OG M1 ERAD misfold sec Kar2p complex | 6 H2O[endoplasmic reticulum] + 6 ATP [endoplasmic reticulum] + KLMA_90002_OG_M1 [endoplasmic reticulum] => 6 H+[endoplasmic reticulum] + 6 phosphate [endoplasmic reticulum] + 6 ADP [endoplasmic reticulum] + KLMA_90002_OG_M1_misf [endoplasmic reticulum] | several | - | - | -
KLMA_80235_GPI_the luminal part of the protein is attached to a GPI anchor via a phosphoethanolaminethe luminal part of the protein is attached to a GPI anchor via a phosphoethanolamine_GPIR_complex | 6-O-2-O-((2-aminoethyl)phosphoryl)-alpha-D-mannosyl-(1-2)-{alpha-D-mannosyl-2-O-((2-aminoethyl)phosphoryl)-(1-2)-alpha-D-mannosyl-(1-6)-2-O-((2-aminoethyl)phosphoryl)-alpha-D-mannosyl-(1-4)-alpha-D-glucosaminyl}-O-acyl-1-phosphatidyl-1D-myo-inositol [endoplasmic reticulum] + KLMA_80235 [endoplasmic reticulum] => H2O[endoplasmic reticulum] + KLMA_80235_GPI_G1 [endoplasmic reticulum] | several | - | - | -
KLMA_80235_GPI_removes the acyl chain from the inositol_Bst1p | KLMA_80235_GPI_G1 [endoplasmic reticulum] => palmitate [endoplasmic reticulum membrane] + KLMA_80235_GPI_G2 [endoplasmic reticulum] | several | - | - | -
KLMA 90002 OG M1 cycle accumulation sec acc kar2p complex | 60 H2O[endoplasmic reticulum] + 60 ATP [endoplasmic reticulum] + KLMA_90002_OG_M1_misf2 [endoplasmic reticulum] => 60 H+[endoplasmic reticulum] + 60 phosphate [endoplasmic reticulum] + 60 ADP [endoplasmic reticulum] + KLMA_90002_OG_M1_misfolding_acc [endoplasmic reticulum] | several | - | - | -
KLMA_90002_OG_M1_COPII_TransM_ERGL1B_sec_Sec12p_Sar1p_Sec23p_Sec24p_Bet1p_Bos1p_complex Pre budding complex forming for soluble proteins | H2O[endoplasmic reticulum] + GTP [endoplasmic reticulum] + KLMA_90002_OG_M1 [endoplasmic reticulum] => H+[endoplasmic reticulum] + GDP [endoplasmic reticulum] + phosphate [endoplasmic reticulum] + KLMA_90002_OG_M1_COP_coated [endoplasmic reticulum] | several | - | - | -
KLMA_90002_OG_M1_COPII_common_ERGLA_Sec12p_Sar1p_Sec23p_Sec24p_Erv29p COPII formation | KLMA_90002_OG_M1_COP_coated [endoplasmic reticulum] => KLMA 90002 OG M1 COP coated [cytoplasm] | several | - | - | -
KLMA_90002_OG_M1_COPII_common_ERGLA_Ypt1p_Uso1p_bug1p_Bet3p_Bet5p_Trs20p_Trs23p_Trs31p_Trs33p COPII fusion | H2O [cytoplasm] + GTP [cytoplasm] + KLMA 90002 OG M1 COP coated [cytoplasm] => H+ [cytoplasm] + phosphate [cytoplasm] + GDP [cytoplasm] + KLMA 90002 OG M1[Golgi] [Golgi] | several | - | - | -
KLMA_90003_OG_M1_ERNG_FLI_NG_Cwh41p_complex ER Glycan trimming I | H2O[endoplasmic reticulum] + KLMA_90003_OG_M1_G3M9 [endoplasmic reticulum] => D-glucose[endoplasmic reticulum] + KLMA_90003_OG_M1_G2M9 [endoplasmic reticulum] | several | - | - | -
KLMA_90003_OG_M1_ERNG_FLII_NG_Rot2p_complex ER Glycan trimming II | H2O[endoplasmic reticulum] + KLMA_90003_OG_M1_G2M9 [endoplasmic reticulum] => D-glucose[endoplasmic reticulum] + KLMA_90003_OG_M1_G1M9 [endoplasmic reticulum] | several | - | - | -
KLMA_90003_OG_M1_ERNG_FLIII_NG_Rot2p_complex ER Glycan trimming III | H2O[endoplasmic reticulum] + KLMA_90003_OG_M1_G1M9 [endoplasmic reticulum] => D-glucose[endoplasmic reticulum] + KLMA_90003_OG_M1_M9 [endoplasmic reticulum] | several | - | - | -
KLMA_90003_OG_M1_ERNG_FLIV_NG_Mns1p_complex ER demanosylation I | H2O[endoplasmic reticulum] + KLMA_90003_OG_M1_M9 [endoplasmic reticulum] => D-mannose [endoplasmic reticulum] + KLMA_90003_OG_M1_M8 [endoplasmic reticulum] | several | - | - | -
KLMA_90003_OG_M1_M8_COPII_TransM_ERGL1B_sec_Sec12p_Sar1p_Sec23p_Sec24p_Bet1p_Bos1p_complex Pre budding complex forming for soluble proteins | H2O[endoplasmic reticulum] + GTP [endoplasmic reticulum] + KLMA_90003_OG_M1_M8 [endoplasmic reticulum] => H+[endoplasmic reticulum] + GDP [endoplasmic reticulum] + phosphate [endoplasmic reticulum] + KLMA_90003_OG_M1_M8_COP_coated [endoplasmic reticulum] | several | - | - | -
KLMA_90003_OG_M1_M8_COPII_common_ERGLA_Sec12p_Sar1p_Sec23p_Sec24p_Erv29p COPII formation | KLMA_90003_OG_M1_M8_COP_coated [endoplasmic reticulum] => KLMA 90003 OG M1 M8 COP coated [cytoplasm] | several | - | - | -
KLMA_90003_OG_M1_M8_COPII_common_ERGLA_Ypt1p_Uso1p_bug1p_Bet3p_Bet5p_Trs20p_Trs23p_Trs31p_Trs33p COPII fusion | H2O [cytoplasm] + GTP [cytoplasm] + KLMA 90003 OG M1 M8 COP coated [cytoplasm] => H+ [cytoplasm] + phosphate [cytoplasm] + GDP [cytoplasm] + KLMA 90003 OG M1 M8[Golgi] [Golgi] | several | - | - | -
KLMA 90003 OG M1 M9 ERAD misfold sec Kar2p complex | 10 H2O[endoplasmic reticulum] + 10 ATP [endoplasmic reticulum] + KLMA_90003_OG_M1_M9 [endoplasmic reticulum] => 10 H+[endoplasmic reticulum] + 10 phosphate [endoplasmic reticulum] + 10 ADP [endoplasmic reticulum] + KLMA_90003_OG_M1_M9_misf [endoplasmic reticulum] | several | - | - | -
KLMA_90003_OG_M1_M9_ER demanosylation_s_ERAD3A_sec_Mns1p_complex | H2O[endoplasmic reticulum] + KLMA_90003_OG_M1_M9_misf_G1 [endoplasmic reticulum] => D-mannose [endoplasmic reticulum] + KLMA_90003_OG_M1_M9_misf_G2 [endoplasmic reticulum] | several | - | - | -
KLMA_90003_OG_M1_M9_ERNG_FL_NG_Htm1p_Pdi1P complex ER demanosylation | H2O[endoplasmic reticulum] + KLMA_90003_OG_M1_M9_misf_G2 [endoplasmic reticulum] => D-mannose [endoplasmic reticulum] + KLMA_90003_OG_M1_M9_misf_G3 [endoplasmic reticulum] | several | - | - | -
KLMA 90003 OG M1 M9 cycle accumulation sec acc kar2p complex | 100 H2O[endoplasmic reticulum] + 100 ATP [endoplasmic reticulum] + KLMA_90003_OG_M1_M9_misf2 [endoplasmic reticulum] => 100 H+[endoplasmic reticulum] + 100 phosphate [endoplasmic reticulum] + 100 ADP [endoplasmic reticulum] + KLMA_90003_OG_M1_M9_misfolding_acc [endoplasmic reticulum] | several | - | - | -
KLMA 90009 ERAD misfold sec Kar2p complex | H2O[endoplasmic reticulum] + ATP [endoplasmic reticulum] + KLMA_90009 [endoplasmic reticulum] => H+[endoplasmic reticulum] + phosphate [endoplasmic reticulum] + ADP [endoplasmic reticulum] + KLMA_90009_misf [endoplasmic reticulum] | several | - | - | -
KLMA 90009 cycle accumulation sec acc kar2p complex | 10 H2O[endoplasmic reticulum] + 10 ATP [endoplasmic reticulum] + KLMA_90009_misf2 [endoplasmic reticulum] => 10 H+[endoplasmic reticulum] + 10 phosphate [endoplasmic reticulum] + 10 ADP [endoplasmic reticulum] + KLMA_90009_misfolding_acc [endoplasmic reticulum] | several | - | - | -
KLMA_90009_COPII_TransM_ERGL1B_sec_Sec12p_Sar1p_Sec23p_Sec24p_Bet1p_Bos1p_complex Pre budding complex forming for soluble proteins | H2O[endoplasmic reticulum] + GTP [endoplasmic reticulum] + KLMA_90009 [endoplasmic reticulum] => H+[endoplasmic reticulum] + GDP [endoplasmic reticulum] + phosphate [endoplasmic reticulum] + KLMA_90009_COP_coated [endoplasmic reticulum] | several | - | - | -
KLMA_90009_COPII_common_ERGLA_Sec12p_Sar1p_Sec23p_Sec24p_Erv29p COPII formation | KLMA_90009_COP_coated [endoplasmic reticulum] => KLMA 90009 COP coated [cytoplasm] | several | - | - | -
KLMA_90009_COPII_common_ERGLA_Ypt1p_Uso1p_bug1p_Bet3p_Bet5p_Trs20p_Trs23p_Trs31p_Trs33p COPII fusion | H2O [cytoplasm] + GTP [cytoplasm] + KLMA 90009 COP coated [cytoplasm] => H+ [cytoplasm] + phosphate [cytoplasm] + GDP [cytoplasm] + KLMA_90009[Golgi] [Golgi] | several | - | - | -
KLMA_90010_OG_M1_ERNG_FLI_NG_Cwh41p_complex ER Glycan trimming I | H2O[endoplasmic reticulum] + KLMA_90010_OG_M1_G3M9 [endoplasmic reticulum] => D-glucose[endoplasmic reticulum] + KLMA_90010_OG_M1_G2M9 [endoplasmic reticulum] | several | - | - | -
KLMA_90010_OG_M1_ERNG_FLII_NG_Rot2p_complex ER Glycan trimming II | H2O[endoplasmic reticulum] + KLMA_90010_OG_M1_G2M9 [endoplasmic reticulum] => D-glucose[endoplasmic reticulum] + KLMA_90010_OG_M1_G1M9 [endoplasmic reticulum] | several | - | - | -
KLMA_90010_OG_M1_ERNG_FLIII_NG_Rot2p_complex ER Glycan trimming III | H2O[endoplasmic reticulum] + KLMA_90010_OG_M1_G1M9 [endoplasmic reticulum] => D-glucose[endoplasmic reticulum] + KLMA_90010_OG_M1_M9 [endoplasmic reticulum] | several | - | - | -
KLMA_90010_OG_M1_ERNG_FLIV_NG_Mns1p_complex ER demanosylation I | H2O[endoplasmic reticulum] + KLMA_90010_OG_M1_M9 [endoplasmic reticulum] => D-mannose [endoplasmic reticulum] + KLMA_90010_OG_M1_M8 [endoplasmic reticulum] | several | - | - | -
KLMA_90010_OG_M1_M8_COPII_TransM_ERGL1B_sec_Sec12p_Sar1p_Sec23p_Sec24p_Bet1p_Bos1p_complex Pre budding complex forming for soluble proteins | H2O[endoplasmic reticulum] + GTP [endoplasmic reticulum] + KLMA_90010_OG_M1_M8 [endoplasmic reticulum] => H+[endoplasmic reticulum] + GDP [endoplasmic reticulum] + phosphate [endoplasmic reticulum] + KLMA_90010_OG_M1_M8_COP_coated [endoplasmic reticulum] | several | - | - | -
KLMA_90010_OG_M1_M8_COPII_common_ERGLA_Sec12p_Sar1p_Sec23p_Sec24p_Erv29p COPII formation | KLMA_90010_OG_M1_M8_COP_coated [endoplasmic reticulum] => KLMA 90010 OG M1 M8 COP coated [cytoplasm] | several | - | - | -
KLMA_90010_OG_M1_M8_COPII_common_ERGLA_Ypt1p_Uso1p_bug1p_Bet3p_Bet5p_Trs20p_Trs23p_Trs31p_Trs33p COPII fusion | H2O [cytoplasm] + GTP [cytoplasm] + KLMA 90010 OG M1 M8 COP coated [cytoplasm] => H+ [cytoplasm] + phosphate [cytoplasm] + GDP [cytoplasm] + KLMA 90010 OG M1 M8[Golgi] [Golgi] | several | - | - | -
KLMA 90010 OG M1 M9 ERAD misfold sec Kar2p complex | 6 H2O[endoplasmic reticulum] + 6 ATP [endoplasmic reticulum] + KLMA_90010_OG_M1_M9 [endoplasmic reticulum] => 6 H+[endoplasmic reticulum] + 6 phosphate [endoplasmic reticulum] + 6 ADP [endoplasmic reticulum] + KLMA_90010_OG_M1_M9_misf [endoplasmic reticulum] | several | - | - | -
KLMA_90010_OG_M1_M9_ER demanosylation_s_ERAD3A_sec_Mns1p_complex | H2O[endoplasmic reticulum] + KLMA_90010_OG_M1_M9_misf_G1 [endoplasmic reticulum] => D-mannose [endoplasmic reticulum] + KLMA_90010_OG_M1_M9_misf_G2 [endoplasmic reticulum] | several | - | - | -
KLMA_90010_OG_M1_M9_ERNG_FL_NG_Htm1p_Pdi1P complex ER demanosylation | H2O[endoplasmic reticulum] + KLMA_90010_OG_M1_M9_misf_G2 [endoplasmic reticulum] => D-mannose [endoplasmic reticulum] + KLMA_90010_OG_M1_M9_misf_G3 [endoplasmic reticulum] | several | - | - | -
KLMA 90010 OG M1 M9 cycle accumulation sec acc kar2p complex | 60 H2O[endoplasmic reticulum] + 60 ATP [endoplasmic reticulum] + KLMA_90010_OG_M1_M9_misf2 [endoplasmic reticulum] => 60 H+[endoplasmic reticulum] + 60 phosphate [endoplasmic reticulum] + 60 ADP [endoplasmic reticulum] + KLMA_90010_OG_M1_M9_misfolding_acc [endoplasmic reticulum] | several | - | - | -
KLMA_90011_OG_M1_ERNG_FLI_NG_Cwh41p_complex ER Glycan trimming I | H2O[endoplasmic reticulum] + KLMA_90011_OG_M1_G3M9 [endoplasmic reticulum] => D-glucose[endoplasmic reticulum] + KLMA_90011_OG_M1_G2M9 [endoplasmic reticulum] | several | - | - | -
KLMA_90011_OG_M1_ERNG_FLII_NG_Rot2p_complex ER Glycan trimming II | H2O[endoplasmic reticulum] + KLMA_90011_OG_M1_G2M9 [endoplasmic reticulum] => D-glucose[endoplasmic reticulum] + KLMA_90011_OG_M1_G1M9 [endoplasmic reticulum] | several | - | - | -
KLMA_90011_OG_M1_ERNG_FLIII_NG_Rot2p_complex ER Glycan trimming III | H2O[endoplasmic reticulum] + KLMA_90011_OG_M1_G1M9 [endoplasmic reticulum] => D-glucose[endoplasmic reticulum] + KLMA_90011_OG_M1_M9 [endoplasmic reticulum] | several | - | - | -
KLMA_90011_OG_M1_ERNG_FLIV_NG_Mns1p_complex ER demanosylation I | H2O[endoplasmic reticulum] + KLMA_90011_OG_M1_M9 [endoplasmic reticulum] => D-mannose [endoplasmic reticulum] + KLMA_90011_OG_M1_M8 [endoplasmic reticulum] | several | - | - | -
KLMA_90011_OG_M1_M8_COPII_TransM_ERGL1B_sec_Sec12p_Sar1p_Sec23p_Sec24p_Bet1p_Bos1p_complex Pre budding complex forming for soluble proteins | H2O[endoplasmic reticulum] + GTP [endoplasmic reticulum] + KLMA_90011_OG_M1_M8 [endoplasmic reticulum] => H+[endoplasmic reticulum] + GDP [endoplasmic reticulum] + phosphate [endoplasmic reticulum] + KLMA_90011_OG_M1_M8_COP_coated [endoplasmic reticulum] | several | - | - | -
KLMA_90011_OG_M1_M8_COPII_common_ERGLA_Sec12p_Sar1p_Sec23p_Sec24p_Erv29p COPII formation | KLMA_90011_OG_M1_M8_COP_coated [endoplasmic reticulum] => KLMA 90011 OG M1 M8 COP coated [cytoplasm] | several | - | - | -
KLMA_90011_OG_M1_M8_COPII_common_ERGLA_Ypt1p_Uso1p_bug1p_Bet3p_Bet5p_Trs20p_Trs23p_Trs31p_Trs33p COPII fusion | H2O [cytoplasm] + GTP [cytoplasm] + KLMA 90011 OG M1 M8 COP coated [cytoplasm] => H+ [cytoplasm] + phosphate [cytoplasm] + GDP [cytoplasm] + KLMA 90011 OG M1 M8[Golgi] [Golgi] | several | - | - | -
KLMA 90011 OG M1 M9 ERAD misfold sec Kar2p complex | 7 H2O[endoplasmic reticulum] + 7 ATP [endoplasmic reticulum] + KLMA_90011_OG_M1_M9 [endoplasmic reticulum] => 7 H+[endoplasmic reticulum] + 7 phosphate [endoplasmic reticulum] + 7 ADP [endoplasmic reticulum] + KLMA_90011_OG_M1_M9_misf [endoplasmic reticulum] | several | - | - | -
KLMA_90011_OG_M1_M9_ER demanosylation_s_ERAD3A_sec_Mns1p_complex | H2O[endoplasmic reticulum] + KLMA_90011_OG_M1_M9_misf_G1 [endoplasmic reticulum] => D-mannose [endoplasmic reticulum] + KLMA_90011_OG_M1_M9_misf_G2 [endoplasmic reticulum] | several | - | - | -
KLMA_90011_OG_M1_M9_ERNG_FL_NG_Htm1p_Pdi1P complex ER demanosylation | H2O[endoplasmic reticulum] + KLMA_90011_OG_M1_M9_misf_G2 [endoplasmic reticulum] => D-mannose [endoplasmic reticulum] + KLMA_90011_OG_M1_M9_misf_G3 [endoplasmic reticulum] | several | - | - | -
KLMA 90011 OG M1 M9 cycle accumulation sec acc kar2p complex | 70 H2O[endoplasmic reticulum] + 70 ATP [endoplasmic reticulum] + KLMA_90011_OG_M1_M9_misf2 [endoplasmic reticulum] => 70 H+[endoplasmic reticulum] + 70 phosphate [endoplasmic reticulum] + 70 ADP [endoplasmic reticulum] + KLMA_90011_OG_M1_M9_misfolding_acc [endoplasmic reticulum] | several | - | - | -
KLMA 90012 OG M1 ERAD misfold sec Kar2p complex | 2 H2O[endoplasmic reticulum] + 2 ATP [endoplasmic reticulum] + KLMA_90012_OG_M1 [endoplasmic reticulum] => 2 H+[endoplasmic reticulum] + 2 phosphate [endoplasmic reticulum] + 2 ADP [endoplasmic reticulum] + KLMA_90012_OG_M1_misf [endoplasmic reticulum] | several | - | - | -
KLMA 90012 OG M1 cycle accumulation sec acc kar2p complex | 20 H2O[endoplasmic reticulum] + 20 ATP [endoplasmic reticulum] + KLMA_90012_OG_M1_misf2 [endoplasmic reticulum] => 20 H+[endoplasmic reticulum] + 20 phosphate [endoplasmic reticulum] + 20 ADP [endoplasmic reticulum] + KLMA_90012_OG_M1_misfolding_acc [endoplasmic reticulum] | several | - | - | -
KLMA_90012_OG_M1_COPII_TransM_ERGL1B_sec_Sec12p_Sar1p_Sec23p_Sec24p_Bet1p_Bos1p_complex Pre budding complex forming for soluble proteins | H2O[endoplasmic reticulum] + GTP [endoplasmic reticulum] + KLMA_90012_OG_M1 [endoplasmic reticulum] => H+[endoplasmic reticulum] + GDP [endoplasmic reticulum] + phosphate [endoplasmic reticulum] + KLMA_90012_OG_M1_COP_coated [endoplasmic reticulum] | several | - | - | -
KLMA_90012_OG_M1_COPII_common_ERGLA_Sec12p_Sar1p_Sec23p_Sec24p_Erv29p COPII formation | KLMA_90012_OG_M1_COP_coated [endoplasmic reticulum] => KLMA 90012 OG M1 COP coated [cytoplasm] | several | - | - | -
KLMA_90012_OG_M1_COPII_common_ERGLA_Ypt1p_Uso1p_bug1p_Bet3p_Bet5p_Trs20p_Trs23p_Trs31p_Trs33p COPII fusion | H2O [cytoplasm] + GTP [cytoplasm] + KLMA 90012 OG M1 COP coated [cytoplasm] => H+ [cytoplasm] + phosphate [cytoplasm] + GDP [cytoplasm] + KLMA 90012 OG M1[Golgi] [Golgi] | several | - | - | -
KLMA_10049_DSB_PDI_BIP_NEFS_complex Formation of folding complex with Kar2ATP and disulfide bond formation | 13 H2O[endoplasmic reticulum] + 13 ATP [endoplasmic reticulum] + KLMA_10049 [endoplasmic reticulum] => 13 H+[endoplasmic reticulum] + 13 phosphate [endoplasmic reticulum] + 13 ADP [endoplasmic reticulum] + KLMA_10049_Kar2ATPcplx [endoplasmic reticulum] | several | - | - | -
KLMA_10049_DSB_ERNG_FLI_NG_Cwh41p_complex ER Glycan trimming I | H2O[endoplasmic reticulum] + KLMA_10049_DSB_G3M9 [endoplasmic reticulum] => D-glucose[endoplasmic reticulum] + KLMA_10049_DSB_G2M9 [endoplasmic reticulum] | several | - | - | -
KLMA_10049_DSB_ERNG_FLII_NG_Rot2p_complex ER Glycan trimming II | H2O[endoplasmic reticulum] + KLMA_10049_DSB_G2M9 [endoplasmic reticulum] => D-glucose[endoplasmic reticulum] + KLMA_10049_DSB_G1M9 [endoplasmic reticulum] | several | - | - | -
KLMA_10049_DSB_ERNG_FLIII_NG_Rot2p_complex ER Glycan trimming III | H2O[endoplasmic reticulum] + KLMA_10049_DSB_G1M9 [endoplasmic reticulum] => D-glucose[endoplasmic reticulum] + KLMA_10049_DSB_M9 [endoplasmic reticulum] | several | - | - | -
KLMA_10049_DSB_ERNG_FLIV_NG_Mns1p_complex ER demanosylation I | H2O[endoplasmic reticulum] + KLMA_10049_DSB_M9 [endoplasmic reticulum] => D-mannose [endoplasmic reticulum] + KLMA_10049_DSB_M8 [endoplasmic reticulum] | several | - | - | -
KLMA_10049_DSB_M8_s_COPII_normal_ERGL1A_sec_Sec12p_Sar1p_Sec23p_Sec24p_Erv29p_Bet1p_Bos1p_complex Pre budding complex forming for soluble proteins | H2O[endoplasmic reticulum] + GTP [endoplasmic reticulum] + KLMA_10049_DSB_M8 [endoplasmic reticulum] => H+[endoplasmic reticulum] + GDP [endoplasmic reticulum] + phosphate [endoplasmic reticulum] + KLMA_10049_DSB_M8_COP_coated [endoplasmic reticulum] | several | - | - | -
KLMA_10049_DSB_M8_COPII_common_ERGLA_Sec12p_Sar1p_Sec23p_Sec24p_Erv29p COPII formation | KLMA_10049_DSB_M8_COP_coated [endoplasmic reticulum] => KLMA 10049 DSB M8 COP coated [cytoplasm] | several | - | - | -
KLMA_10049_DSB_M8_COPII_common_ERGLA_Ypt1p_Uso1p_bug1p_Bet3p_Bet5p_Trs20p_Trs23p_Trs31p_Trs33p COPII fusion | H2O [cytoplasm] + GTP [cytoplasm] + KLMA 10049 DSB M8 COP coated [cytoplasm] => H+ [cytoplasm] + phosphate [cytoplasm] + GDP [cytoplasm] + KLMA 10049 DSB M8[Golgi] [Golgi] | several | - | - | -
KLMA 10049 DSB M9 ERAD misfold sec Kar2p complex | 13 H2O[endoplasmic reticulum] + 13 ATP [endoplasmic reticulum] + KLMA_10049_DSB_M9 [endoplasmic reticulum] => 13 H+[endoplasmic reticulum] + 13 phosphate [endoplasmic reticulum] + 13 ADP [endoplasmic reticulum] + KLMA_10049_DSB_M9_misf [endoplasmic reticulum] | several | - | - | -
KLMA 10094 ERAD misfold sec Kar2p complex | 9 H2O[endoplasmic reticulum] + 9 ATP [endoplasmic reticulum] + KLMA_10094 [endoplasmic reticulum] => 9 H+[endoplasmic reticulum] + 9 phosphate [endoplasmic reticulum] + 9 ADP [endoplasmic reticulum] + KLMA_10094_misf [endoplasmic reticulum] | several | - | - | -
KLMA 10094 cycle accumulation sec acc kar2p complex | 90 H2O[endoplasmic reticulum] + 90 ATP [endoplasmic reticulum] + KLMA_10094_misf2 [endoplasmic reticulum] => 90 H+[endoplasmic reticulum] + 90 phosphate [endoplasmic reticulum] + 90 ADP [endoplasmic reticulum] + KLMA_10094_misfolding_acc [endoplasmic reticulum] | several | - | - | -
KLMA_10094_COPII_TransM_ERGL1B_sec_Sec12p_Sar1p_Sec23p_Sec24p_Bet1p_Bos1p_complex Pre budding complex forming for soluble proteins | H2O[endoplasmic reticulum] + GTP [endoplasmic reticulum] + KLMA_10094 [endoplasmic reticulum] => H+[endoplasmic reticulum] + GDP [endoplasmic reticulum] + phosphate [endoplasmic reticulum] + KLMA_10094_COP_coated [endoplasmic reticulum] | several | - | - | -
KLMA_10094_COPII_common_ERGLA_Sec12p_Sar1p_Sec23p_Sec24p_Erv29p COPII formation | KLMA_10094_COP_coated [endoplasmic reticulum] => KLMA 10094 COP coated [cytoplasm] | several | - | - | -
KLMA_10094_COPII_common_ERGLA_Ypt1p_Uso1p_bug1p_Bet3p_Bet5p_Trs20p_Trs23p_Trs31p_Trs33p COPII fusion | H2O [cytoplasm] + GTP [cytoplasm] + KLMA 10094 COP coated [cytoplasm] => H+ [cytoplasm] + phosphate [cytoplasm] + GDP [cytoplasm] + KLMA_10094[Golgi] [Golgi] | several | - | - | -
KLMA 10371 ERAD misfold sec Kar2p complex | 10 H2O[endoplasmic reticulum] + 10 ATP [endoplasmic reticulum] + KLMA_10371 [endoplasmic reticulum] => 10 H+[endoplasmic reticulum] + 10 phosphate [endoplasmic reticulum] + 10 ADP [endoplasmic reticulum] + KLMA_10371_misf [endoplasmic reticulum] | several | - | - | -
KLMA 10371 cycle accumulation sec acc kar2p complex | 100 H2O[endoplasmic reticulum] + 100 ATP [endoplasmic reticulum] + KLMA_10371_misf2 [endoplasmic reticulum] => 100 H+[endoplasmic reticulum] + 100 phosphate [endoplasmic reticulum] + 100 ADP [endoplasmic reticulum] + KLMA_10371_misfolding_acc [endoplasmic reticulum] | several | - | - | -
KLMA_10371_COPII_TransM_ERGL1B_sec_Sec12p_Sar1p_Sec23p_Sec24p_Bet1p_Bos1p_complex Pre budding complex forming for soluble proteins | H2O[endoplasmic reticulum] + GTP [endoplasmic reticulum] + KLMA_10371 [endoplasmic reticulum] => H+[endoplasmic reticulum] + GDP [endoplasmic reticulum] + phosphate [endoplasmic reticulum] + KLMA_10371_COP_coated [endoplasmic reticulum] | several | - | - | -
KLMA_10371_COPII_common_ERGLA_Sec12p_Sar1p_Sec23p_Sec24p_Erv29p COPII formation | KLMA_10371_COP_coated [endoplasmic reticulum] => KLMA 10371 COP coated [cytoplasm] | several | - | - | -
KLMA_10371_COPII_common_ERGLA_Ypt1p_Uso1p_bug1p_Bet3p_Bet5p_Trs20p_Trs23p_Trs31p_Trs33p COPII fusion | H2O [cytoplasm] + GTP [cytoplasm] + KLMA 10371 COP coated [cytoplasm] => H+ [cytoplasm] + phosphate [cytoplasm] + GDP [cytoplasm] + KLMA_10371[Golgi] [Golgi] | several | - | - | -
KLMA 10441 ERAD misfold sec Kar2p complex | 5 H2O[endoplasmic reticulum] + 5 ATP [endoplasmic reticulum] + KLMA_10441 [endoplasmic reticulum] => 5 H+[endoplasmic reticulum] + 5 phosphate [endoplasmic reticulum] + 5 ADP [endoplasmic reticulum] + KLMA_10441_misf [endoplasmic reticulum] | several | - | - | -
KLMA_80337_GPI_the luminal part of the protein is attached to a GPI anchor via a phosphoethanolaminethe luminal part of the protein is attached to a GPI anchor via a phosphoethanolamine_GPIR_complex | 6-O-2-O-((2-aminoethyl)phosphoryl)-alpha-D-mannosyl-(1-2)-{alpha-D-mannosyl-2-O-((2-aminoethyl)phosphoryl)-(1-2)-alpha-D-mannosyl-(1-6)-2-O-((2-aminoethyl)phosphoryl)-alpha-D-mannosyl-(1-4)-alpha-D-glucosaminyl}-O-acyl-1-phosphatidyl-1D-myo-inositol [endoplasmic reticulum] + KLMA_80337 [endoplasmic reticulum] => H2O[endoplasmic reticulum] + KLMA_80337_GPI_G1 [endoplasmic reticulum] | several | - | - | -
KLMA_80337_GPI_removes the acyl chain from the inositol_Bst1p | KLMA_80337_GPI_G1 [endoplasmic reticulum] => palmitate [endoplasmic reticulum membrane] + KLMA_80337_GPI_G2 [endoplasmic reticulum] | several | - | - | -
KLMA 10441 cycle accumulation sec acc kar2p complex | 50 H2O[endoplasmic reticulum] + 50 ATP [endoplasmic reticulum] + KLMA_10441_misf2 [endoplasmic reticulum] => 50 H+[endoplasmic reticulum] + 50 phosphate [endoplasmic reticulum] + 50 ADP [endoplasmic reticulum] + KLMA_10441_misfolding_acc [endoplasmic reticulum] | several | - | - | -
KLMA_10441_COPII_TransM_ERGL1B_sec_Sec12p_Sar1p_Sec23p_Sec24p_Bet1p_Bos1p_complex Pre budding complex forming for soluble proteins | H2O[endoplasmic reticulum] + GTP [endoplasmic reticulum] + KLMA_10441 [endoplasmic reticulum] => H+[endoplasmic reticulum] + GDP [endoplasmic reticulum] + phosphate [endoplasmic reticulum] + KLMA_10441_COP_coated [endoplasmic reticulum] | several | - | - | -
KLMA_10441_COPII_common_ERGLA_Sec12p_Sar1p_Sec23p_Sec24p_Erv29p COPII formation | KLMA_10441_COP_coated [endoplasmic reticulum] => KLMA 10441 COP coated [cytoplasm] | several | - | - | -
KLMA_10441_COPII_common_ERGLA_Ypt1p_Uso1p_bug1p_Bet3p_Bet5p_Trs20p_Trs23p_Trs31p_Trs33p COPII fusion | H2O [cytoplasm] + GTP [cytoplasm] + KLMA 10441 COP coated [cytoplasm] => H+ [cytoplasm] + phosphate [cytoplasm] + GDP [cytoplasm] + KLMA_10441[Golgi] [Golgi] | several | - | - | -
KLMA 10448 ERAD misfold sec Kar2p complex | 5 H2O[endoplasmic reticulum] + 5 ATP [endoplasmic reticulum] + KLMA_10448 [endoplasmic reticulum] => 5 H+[endoplasmic reticulum] + 5 phosphate [endoplasmic reticulum] + 5 ADP [endoplasmic reticulum] + KLMA_10448_misf [endoplasmic reticulum] | several | - | - | -
KLMA 10448 cycle accumulation sec acc kar2p complex | 50 H2O[endoplasmic reticulum] + 50 ATP [endoplasmic reticulum] + KLMA_10448_misf2 [endoplasmic reticulum] => 50 H+[endoplasmic reticulum] + 50 phosphate [endoplasmic reticulum] + 50 ADP [endoplasmic reticulum] + KLMA_10448_misfolding_acc [endoplasmic reticulum] | several | - | - | -
KLMA_10448_COPII_TransM_ERGL1B_sec_Sec12p_Sar1p_Sec23p_Sec24p_Bet1p_Bos1p_complex Pre budding complex forming for soluble proteins | H2O[endoplasmic reticulum] + GTP [endoplasmic reticulum] + KLMA_10448 [endoplasmic reticulum] => H+[endoplasmic reticulum] + GDP [endoplasmic reticulum] + phosphate [endoplasmic reticulum] + KLMA_10448_COP_coated [endoplasmic reticulum] | several | - | - | -
KLMA_10448_COPII_common_ERGLA_Sec12p_Sar1p_Sec23p_Sec24p_Erv29p COPII formation | KLMA_10448_COP_coated [endoplasmic reticulum] => KLMA 10448 COP coated [cytoplasm] | several | - | - | -
KLMA_10448_COPII_common_ERGLA_Ypt1p_Uso1p_bug1p_Bet3p_Bet5p_Trs20p_Trs23p_Trs31p_Trs33p COPII fusion | H2O [cytoplasm] + GTP [cytoplasm] + KLMA 10448 COP coated [cytoplasm] => H+ [cytoplasm] + phosphate [cytoplasm] + GDP [cytoplasm] + KLMA_10448[Golgi] [Golgi] | several | - | - | -
KLMA_10478_ERNG_FLI_NG_Cwh41p_complex ER Glycan trimming I | 2 H2O[endoplasmic reticulum] + KLMA_10478_G3M9 [endoplasmic reticulum] => 2 D-glucose[endoplasmic reticulum] + KLMA_10478_G2M9 [endoplasmic reticulum] | several | - | - | -
KLMA_10478_ERNG_FLII_NG_Rot2p_complex ER Glycan trimming II | 2 H2O[endoplasmic reticulum] + KLMA_10478_G2M9 [endoplasmic reticulum] => 2 D-glucose[endoplasmic reticulum] + KLMA_10478_G1M9 [endoplasmic reticulum] | several | - | - | -

Subsystem: Transport